One subsystem of Lactobacillus salivarius strain KLW001 (Tjmoutinho/Lactobacillus), a genome-scale metabolic model of Ligilactobacillus salivarius: 3 reactions and 5 genes.
The model file names no subsystems; reactions are grouped by the subsystem or pathway that their identifiers have in BiGG, VMH, KEGG or MetaCyc, so a group may be only a fragment of its pathway.

- NAD + Glycerol <=> NADH + H+ + Glycerone in the cytosol. glycerol:NAD+ 2-oxidoreductase (EC 1.1.1.6), encoded by 1624__SBML_DOTJSBML_DOT__peg_._2381 or 1624__SBML_DOTJSBML_DOT__peg_._2381.
- ATP + Glycerol <=> ADP + H+ + Glycerol-3-phosphate in the cytosol. ATP:glycerol 3-phosphotransferase (EC 2.7.1.30), encoded by 1624__SBML_DOTJSBML_DOT__peg_._1905.
- NAD + Glycerol <=> NADH + H+ + D-Glyceraldehyde in the cytosol. Glycerol:NAD+ oxidoreductase (EC 1.1.1.-, 1.1.1.1, 1.1.1.21), encoded by 1624__SBML_DOTJSBML_DOT__peg_._159 or 1624__SBML_DOTJSBML_DOT__peg_._1882 or 1624__SBML_DOTJSBML_DOT__peg_._563.

Genes: 1624__SBML_DOTJSBML_DOT__peg_._2381, 1624__SBML_DOTJSBML_DOT__peg_._1905, 1624__SBML_DOTJSBML_DOT__peg_._159, 1624__SBML_DOTJSBML_DOT__peg_._1882, 1624__SBML_DOTJSBML_DOT__peg_._563

Subsystem: Glycerolipid metabolism